One subsystem of GCA_029023785.1 (dienerlab/2026_strain_course), a genome-scale metabolic model of an organism or community that the file does not name: 14 reactions and 1 gene.

1. quinone reductase, EC 7.1.1.2
   H+ + NADH + Menaquinone 7 -> NAD + mql7  (cytosol)
   Genes: CP118955_1_1211

2. NADH:ubiquinone oxidoreductase, EC 7.1.1.2
   H+ + NADH + Q -> NAD + QH2  (cytosol)
   Genes: CP118955_1_1211

3. NADH dehydrogenase (ubiquinone-8 & 3 protons) (periplasm), EC 7.1.1.2
   5 H+ [cytosol] + NADH [cytosol] + Ubiquinone-8 [cytosol] <-> NAD [cytosol] + 4 H+ [extracellular space] + Ubiquinol-8 [cytosol]
   Genes: CP118955_1_1211

4. dihydronicotinamide adenine dinucleotide-coenzyme Q reductase, EC 7.1.1.2
   H+ + NADH + Ubiquinone-8 -> NAD + Ubiquinol-8  (cytosol)
   Genes: CP118955_1_1211

5. Complex I dehydrogenase, EC 7.1.1.2
   H+ + NADH + Ubiquinone-6 -> NAD + Ubiquinol-6  (cytosol)
   Genes: CP118955_1_1211

6. NADH dehydrogenase (menaquinone-7 & 4 protons), EC 7.1.1.2
   5 H+ [cytosol] + NADH [cytosol] + Menaquinone 7 [cytosol] -> NAD [cytosol] + 4 H+ [extracellular space] + mql7 [cytosol]
   Genes: CP118955_1_1211

7. NADH dehydrogenase (methylmenaquinone7 & no proton), EC 7.1.1.2
   H+ + NADH + methylmenaquinone 7 -> NAD + methymenaquinol 7  (cytosol)
   Genes: CP118955_1_1211

8. NADH dehydrogenase (methylmenaquinone-7 & 4 protons), EC 7.1.1.2
   5 H+ [cytosol] + NADH [cytosol] + methylmenaquinone 7 [cytosol] <-> NAD [cytosol] + 4 H+ [extracellular space] + methymenaquinol 7 [cytosol]
   Genes: CP118955_1_1211

9. NADH dehydrogenase (menaquinone-8 & 0 protons), EC 7.1.1.2
   H+ + NADH + Menaquinone 8 -> NAD + Menaquinol 8  (cytosol)
   Genes: CP118955_1_1211

10. NADH dehydrogenase (menaquinone-8 & 3 protons) (periplasm), EC 7.1.1.2
   NAD [cytosol] + 3 H+ [extracellular space] + Menaquinol 8 [cytosol] -> 4 H+ [cytosol] + NADH [cytosol] + Menaquinone 8 [cytosol]
   Genes: CP118955_1_1211

11. NADH dehydrogenase (menaquinone-8 & 2 protons), EC 7.1.1.2
   3 H+ [cytosol] + NADH [cytosol] + Menaquinone 8 [cytosol] -> NAD [cytosol] + 2 H+ [extracellular space] + Menaquinol 8 [cytosol]
   Genes: CP118955_1_1211

12. NADH dehydrogenase (demethylmenaquinone-8 & 3 protons) (periplasm), EC 7.1.1.2
   NAD [cytosol] + 3 H+ [extracellular space] + 2-Demethylmenaquinol 8 [cytosol] -> 4 H+ [cytosol] + NADH [cytosol] + 2-Demethylmenaquinone 8 [cytosol]
   Genes: CP118955_1_1211

13. quinone reductase, EC 7.1.1.2
   H+ + NADH + 2-Demethylmenaquinone 8 -> NAD + 2-Demethylmenaquinol 8  (cytosol)
   Genes: CP118955_1_1211

14. NADH dehydrogenase (demethylmenaquinone-8 & 2.8 protons), EC 7.1.1.2
   3.8 H+ [cytosol] + NADH [cytosol] + 2-Demethylmenaquinone 8 [cytosol] -> NAD [cytosol] + 2.8 H+ [extracellular space] + 2-Demethylmenaquinol 8 [cytosol]
   Genes: CP118955_1_1211

Subsystem: aerobic respiration I (cytochrome c)